Organism: Homo sapiens
Category: Metabolic

Description:
A triglyceride (TG, triacylglycerol, TAG, or triacylglyceride) is an ester derived from glycerol and three fatty acids. Triglycerides are the main constituents of body fat in humans and other animals, as well as vegetable fat. They are also present in the blood to enable the bidirectional transference of adipose fat and blood glucose from the liver, and are a major component of human skin oils. (Wikipedia) De novo biosynthesis of triglycerides is also known as the phosphatidic acid pathway, and it is mainly associated with the liver and adipose tissue. All membrane-localized enzymes are coloured dark green in the image. First, dihydroxyacetone phosphate (or glycerone phosphate) from glycolysis is used by the cytosolic enzyme glycerol-3-phosphate dehydrogenase [NAD(+)] to synthesize sn-glycerol 3-phosphate. Second, the mitochondrial outer membrane enzyme glycerol-3-phosphate acyltransferase esterifies an acyl-group to the sn-1 position of sn-glycerol 3-phosphate to form 1-acyl-sn-glycerol 3-phosphate (lysophosphatidic acid or LPA). The next three steps are localized to the endoplasmic reticulum membrane. The enzyme 1-acyl-sn-glycerol-3-phosphate acyltransferase converts LPA into phosphatidic acid (1,2-diacyl-sn-glycerol 3-phosphate) by esterifying an acyl-group to the sn-2 position of the glycerol backbone. Next, magnesium-dependent phosphatidate phosphatase catalyzes the conversion of phosphatidic acid into diacylglycerol. Last, the enzyme diacylglycerol O-acyltransferase synthesizes triacylglycerol from diacylglycerol and a fatty acyl-CoA.

Reactions:
1. NADH + Dihydroxyacetone phosphate + Hydrogen Ion => NAD + Glycerol 3-phosphate; catalyst: Glycerol-3-phosphate dehydrogenase [NAD(+)], cytoplasmic (GPD1)
2. Anteisoheneicosanoyl-CoA + Glycerol 3-phosphate => Coenzyme A + LPA(a-21:0/0:0); catalyst: Glycerol-3-phosphate acyltransferase 1, mitochondrial (GPAM)
3. Isotetracosanoyl-CoA + LPA(a-21:0/0:0) => Coenzyme A + PA(a-21:0/i-24:0); catalyst: 1-acyl-sn-glycerol-3-phosphate acyltransferase alpha (AGPAT1)
4. Water + PA(a-21:0/i-24:0) => DG(a-21:0/i-24:0/0:0) + Phosphate; catalyst: Phosphatidate phosphatase LPIN1 (LPIN1)
5. DG(a-21:0/i-24:0/0:0) + Docosanoyl-CoA => Coenzyme A + TG(a-21:0/i-24:0/22:0); catalyst: Diacylglycerol O-acyltransferase 1 (DGAT1)

Linked pathways:
Glycolysis via Dihydroxyacetone phosphate

Proteins:
Glycerol-3-phosphate acyltransferase 1, mitochondrial (GPAM, Q9HCL2); Glycerol-3-phosphate dehydrogenase [NAD(+)], cytoplasmic (GPD1, P21695); 1-acyl-sn-glycerol-3-phosphate acyltransferase alpha (AGPAT1, Q99943); Diacylglycerol O-acyltransferase 1 (DGAT1, O75907); Phosphatidate phosphatase LPIN1 (LPIN1, Q14693)

Metabolites:
Anteisoheneicosanoyl-CoA; Coenzyme A; DG(a-21:0/i-24:0/0:0); Dihydroxyacetone phosphate; Docosanoyl-CoA; Glycerol 3-phosphate; Hydrogen Ion; Isotetracosanoyl-CoA; LPA(a-21:0/0:0); NAD; NADH; PA(a-21:0/i-24:0); Phosphate; TG(a-21:0/i-24:0/22:0); Water

References:
PMID 18238778, PMID 21873652, PMID 16214399, PMID 8944226, PMID 24549054, PMID 7772607, PMID 14702039, PMID 17974005

Pathway: De Novo Triacylglycerol Biosynthesis TG(a-21:0/i-24:0/22:0) (SMP0038717, PW039621)